L-isoleucine degradation I in an organism or community that the file does not name
Subsystem of Mergem of draft translated to metanetx (mergem v1.1.0) (natJimenez/eukaryo_methods), a genome-scale metabolic model of an organism or community that the file does not name. It holds 5 reactions and 13 genes.
The model file names no subsystems; reactions are grouped by the subsystem or pathway that their identifiers have in BiGG, VMH, KEGG or MetaCyc, so a group may be only a fragment of its pathway.

1. 2-methylacetoacetyl-coenzyme A reductase (MNXR188214)
   NAD+ + (2S,3S)-3-hydroxy-2-methylbutanoyl-CoA <=> H+ + NADH + 2-methylacetoacetyl-CoA  (cytosol)
   Genes: gp_EGW__ZERO____TWO____THREE____THREE____ZERO______FOUR____SIX______ONE__

2. acetyl-CoA C-acyltransferase (MNXR95195~)
   2-methylacetoacetyl-CoA + CoA <=> propanoyl-CoA + acetyl-CoA  (cytosol)
   Genes: gp_EGV__NINE____FIVE____EIGHT____FOUR____THREE______FOUR____SIX______ONE__ or gp_EGW__ONE____FOUR____ONE____EIGHT____SIX______FOUR____SIX______ONE__ or gp_EGW__ZERO____FIVE____SEVEN____THREE____TWO______FOUR____SIX______ONE__ or gp_EGW__ZERO____FIVE____SEVEN____THREE____THREE______FOUR____SIX______ONE__ or gp_EGW__ZERO____ZERO____EIGHT____TWO____THREE______FOUR____SIX______ONE__ or gp_EGV__NINE____SEVEN____NINE____FIVE____ZERO______FOUR____SIX______ONE__ or gp_EGW__ZERO____ZERO____EIGHT____TWO____EIGHT______FOUR____SIX______ONE__ or gp_EGV__NINE____FIVE____EIGHT____FOUR____TWO______FOUR____SIX______ONE__

3. isoleucine transaminase (MNXR96228)
   L-isoleucine + 2-oxoglutarate <=> L-glutamate + (S)-3-methyl-2-oxopentanoate  (cytosol)
   Genes: gp_EGW__ZERO____THREE____NINE____SEVEN____SEVEN______FOUR____SIX______ONE__ or gp_EGV__NINE____SEVEN____EIGHT____SIX____FIVE______FOUR____SIX______ONE__

4. (S)-3-methyl-2-oxopentanoate dehydrogenase (acylating) (MNXR188589)
   (S)-3-methyl-2-oxopentanoate + NAD+ + CoA <=> 2-methylbutanoyl-CoA + NADH + CO2  (cytosol)
   Genes: gp_EGV__NINE____FOUR____NINE____FOUR____NINE______FOUR____SIX______ONE__

5. 2-methylbutanoyl-CoA dehydrogenase (MNXR115026)
   2-methylbutanoyl-CoA + an oxidized electron-transfer flavoprotein + H+ <=> (E)-2-methylcrotonoyl-CoA + a reduced electron-transfer flavoprotein  (cytosol)
   Genes: gp_EGW__ONE____ZERO____FIVE____ZERO____ONE______FOUR____SIX______ONE__

Genes: gp_EGW__ZERO____TWO____THREE____THREE____ZERO______FOUR____SIX______ONE__, gp_EGW__ONE____ZERO____FIVE____ZERO____ONE______FOUR____SIX______ONE__, gp_EGV__NINE____FOUR____NINE____FOUR____NINE______FOUR____SIX______ONE__, gp_EGW__ZERO____THREE____NINE____SEVEN____SEVEN______FOUR____SIX______ONE__, gp_EGV__NINE____SEVEN____EIGHT____SIX____FIVE______FOUR____SIX______ONE__, gp_EGV__NINE____FIVE____EIGHT____FOUR____THREE______FOUR____SIX______ONE__, gp_EGW__ONE____FOUR____ONE____EIGHT____SIX______FOUR____SIX______ONE__, gp_EGW__ZERO____FIVE____SEVEN____THREE____TWO______FOUR____SIX______ONE__, gp_EGW__ZERO____FIVE____SEVEN____THREE____THREE______FOUR____SIX______ONE__, gp_EGW__ZERO____ZERO____EIGHT____TWO____THREE______FOUR____SIX______ONE__, gp_EGV__NINE____SEVEN____NINE____FIVE____ZERO______FOUR____SIX______ONE__, gp_EGW__ZERO____ZERO____EIGHT____TWO____EIGHT______FOUR____SIX______ONE__, gp_EGV__NINE____FIVE____EIGHT____FOUR____TWO______FOUR____SIX______ONE__